Transport in an organism or community that the file does not name (part 1 of 2)
Subsystem of SRR9275038.asm1 (Gibbons-Lab/2021_microbiome_course_data), a genome-scale metabolic model of an organism or community that the file does not name. It holds 173 reactions and 117 genes.
The model file names no subsystems; reactions are grouped by the subsystem or pathway that their identifiers have in BiGG, VMH, KEGG or MetaCyc, so a group may be only a fragment of its pathway.

- 2 Hydroxymethyl phenol [extracellular space] + H+ [extracellular space] ⇌ 2 Hydroxymethyl phenol [cytosol] + H+ [cytosol]. 2  hydroxymethyl phenol transport inout via proton symport, no gene assigned.
- 2-Phosphoglycolate [extracellular space] + H+ [extracellular space] ⇌ 2-Phosphoglycolate [cytosol] + H+ [cytosol]. 2 Phosphoglycolate transport inout via proton symport, no gene assigned.
- 3 methylbutanoic acid [cytosol] + H+ [cytosol] ⇌ 3 methylbutanoic acid [extracellular space] + H+ [extracellular space]. 3 methylbutanoic acid transport H symport, no gene assigned.
- 4-Hydroxy-benzyl alcohol [extracellular space] ⇌ 4-Hydroxy-benzyl alcohol [cytosol]. MNXR68734, no gene assigned.
- Trans 4 Hydroxy L proline [extracellular space] ⇌ Trans 4 Hydroxy L proline [cytosol]. Trans-4-Hydroxy-L-proline transport (transport mechanism unknown - evidence from biolog data), no gene assigned.
- Acetoacetate [extracellular space] ⇌ Acetoacetate [cytosol]. Acetoacetate transport (transport mechanism unknown - evidence from biolog data), no gene assigned.
- N-Acetyl-D-glucosamine [extracellular space] + Phosphoenolpyruvate [cytosol] → N-Acetyl-D-glucosamine 6-phosphate [cytosol] + Pyruvate [cytosol]. N-Acetyl-D-glucosamine transport via PEP:Pyr PTS, encoded by k141_40_6 or k141_61_110 or (k141_40_6 and k141_61_110).
- D-Galactose [extracellular space] + Phosphoenolpyruvate [cytosol] ⇌ D-Galactose 6-phosphate [cytosol] + Pyruvate [cytosol]. Galactose transport via PTS, encoded by k141_40_6.
- L-Alanine [extracellular space] + ATP [cytosol] + H2O [cytosol] → ADP [cytosol] + L-Alanine [cytosol] + H+ [cytosol] + Phosphate [cytosol]. L-alanine transport via ABC system, encoded by k141_34_49 or k141_34_50 or k141_35_51 or k141_61_219 or (k141_61_188 and k141_61_189 and k141_61_190 and k141_61_191 and k141_61_192).
- Arbutin [extracellular space] + Phosphoenolpyruvate [cytosol] → Arbutin 6-phosphate [cytosol] + Pyruvate [cytosol]. Arbutin transport via PEPPyr PTS, encoded by k141_40_6 or (k141_40_6 and k141_61_110).
- L-Arabinose [extracellular space] + ATP [cytosol] + H2O [cytosol] → ADP [cytosol] + L-Arabinose [cytosol] + H+ [cytosol] + Phosphate [cytosol]. L-arabinose transport via ABC system (EC 3.6.3.17), encoded by k141_2_8 and k141_45_38 and k141_45_6.
- L-Arabinose [extracellular space] + H+ [extracellular space] → L-Arabinose [cytosol] + H+ [cytosol]. L-arabinose transport via proton symport, encoded by k141_41_17 or k141_45_39.
- L-Ascorbate [extracellular space] + Phosphoenolpyruvate [cytosol] → L-ascorbate-6-phosphate [cytosol] + Pyruvate [cytosol]. L-ascorbate transport via PEP:Pyr PTS, encoded by k141_40_6.
- L-Aspartate [extracellular space] + ATP [cytosol] + H2O [cytosol] → ADP [cytosol] + L-Aspartate [cytosol] + H+ [cytosol] + Phosphate [cytosol]. L-aspartate transport via ABC system (EC 3.6.3.21), encoded by k141_34_49 or k141_34_50 or k141_34_51 or k141_35_51 or k141_61_219 or (k141_34_49 and k141_34_50).
- Beta-Alanine [extracellular space] + H+ [extracellular space] → Beta-Alanine [cytosol] + H+ [cytosol]. Beta Alanine transport in via proton symport, encoded by k141_43_231 or k141_46_79.
- ATP [cytosol] + Biotin [extracellular space] + H2O [cytosol] → ADP [cytosol] + Biotin [cytosol] + H+ [cytosol] + Phosphate [cytosol]. Biotin ABC transporter, encoded by k141_34_72 and k141_57_185.
- ATP [cytosol] + Calcium [cytosol] + H2O [cytosol] → ADP [cytosol] + Calcium [extracellular space] + H+ [cytosol] + Phosphate [cytosol]. Calcium efflux  via ABC system (EC 3.6.3.8), encoded by k141_45_15.
- ATP [cytosol] + Cadmium [cytosol] + H2O [cytosol] → ADP [cytosol] + Cadmium [extracellular space] + H+ [cytosol] + Phosphate [cytosol]. Cadmium transport out via ABC system (EC 3.6.3.3, 3.6.3.46), encoded by k141_31_12 or k141_51_63.
- ATP [cytosol] + Cellobiose [extracellular space] + H2O [cytosol] → ADP [cytosol] + Cellobiose [cytosol] + H+ [cytosol] + Phosphate [cytosol]. Cellobiose transport via ATP transporter, encoded by k141_43_151.
- ATP [cytosol] + Choline sulfate [extracellular space] + H2O [cytosol] → ADP [cytosol] + Choline sulfate [cytosol] + H+ [cytosol] + Phosphate [cytosol]. Choline sulfate transport in via ABC system, encoded by k141_57_157.
- CoA [extracellular space] ⇌ CoA [cytosol]. COAt, no gene assigned.
- ATP [cytosol] + L-Carnitine [extracellular space] + H2O [cytosol] → ADP [cytosol] + L-Carnitine [cytosol] + H+ [cytosol] + Phosphate [cytosol]. L-carnitine transport via ABC system, encoded by k141_57_157.
- Cytosine [extracellular space] + H+ [extracellular space] → Cytosine [cytosol] + H+ [cytosol]. Cytosine transport in via proton symport, encoded by k141_57_75.
- ATP [cytosol] + L-Cysteine [extracellular space] + H2O [cytosol] → ADP [cytosol] + L-Cysteine [cytosol] + H+ [cytosol] + Phosphate [cytosol]. L-cysteine transport via ABC system (EC 3.6.3.21), encoded by k141_34_49 or k141_34_50 or k141_35_51 or k141_61_219 or (k141_34_50 and k141_61_216 and k141_61_246).
- Chloride [extracellular space] ⇌ Chloride [cytosol]. Major Facilitator(MFS) TCDB:2.A.1.14.6, encoded by k141_51_75.
- D-Alanine [extracellular space] + H+ [extracellular space] → D-Alanine [cytosol] + H+ [cytosol]. D-alanine transport via proton symport, encoded by k141_51_109 or k141_51_122.
- Dextrin [extracellular space] + H+ [extracellular space] → Dextrin [cytosol] + H+ [cytosol]. Dextrin transport in via proton symport, no gene assigned.
- Ala L asp L [extracellular space] + ATP [cytosol] + H2O [cytosol] → ADP [cytosol] + Ala L asp L [cytosol] + H+ [cytosol] + Phosphate [cytosol]. Dipeptide transport via ABC system  ala asp, encoded by k141_43_121 and k141_43_151 and k141_43_152.
- ATP [cytosol] + Gly glu L [extracellular space] + H2O [cytosol] → ADP [cytosol] + Gly glu L [cytosol] + H+ [cytosol] + Phosphate [cytosol]. Dipeptide transport via ABC system  gly glu, encoded by k141_43_121 and k141_43_151 and k141_43_152.
- ATP [cytosol] + H2O [cytosol] + Met L ala L C8H16N2O3S [extracellular space] → ADP [cytosol] + H+ [cytosol] + Met L ala L C8H16N2O3S [cytosol] + Phosphate [cytosol]. Dipeptide transport via ABC system  met ala, encoded by k141_43_121 and k141_43_151 and k141_43_152.
- ATP [cytosol] + Gly asp L [extracellular space] + H2O [cytosol] → ADP [cytosol] + Gly asp L [cytosol] + H+ [cytosol] + Phosphate [cytosol]. Dipeptide transport via ABC system  gly asp, encoded by k141_43_121 and k141_43_151 and k141_43_152.
- ATP [cytosol] + Gly pro L C7H12N2O3 [extracellular space] + H2O [cytosol] → ADP [cytosol] + Gly pro L C7H12N2O3 [cytosol] + H+ [cytosol] + Phosphate [cytosol]. Dipeptide transport via ABC system  gly pro L, encoded by k141_43_121 and k141_43_151 and k141_43_152.
- ATP [cytosol] + Cys Gly [extracellular space] + H2O [cytosol] → ADP [cytosol] + Cys Gly [cytosol] + H+ [cytosol] + Phosphate [cytosol]. Dipeptide transport via ABC system  cgly, encoded by k141_43_121 and k141_43_151 and k141_43_152.
- Ala L glu L [extracellular space] + ATP [cytosol] + H2O [cytosol] → ADP [cytosol] + Ala L glu L [cytosol] + H+ [cytosol] + Phosphate [cytosol]. Dipeptide transport via ABC system  ala glu, encoded by k141_43_121 and k141_43_151 and k141_43_152.
- ATP [cytosol] + Gly asn L [extracellular space] + H2O [cytosol] → ADP [cytosol] + Gly asn L [cytosol] + H+ [cytosol] + Phosphate [cytosol]. Dipeptide transport via ABC system  gly asn, encoded by k141_43_121 and k141_43_151 and k141_43_152.
- 5'-deoxyribose [cytosol] → 5'-deoxyribose [extracellular space]. 5-Deoxy-D-ribose transport by diffusion, no gene assigned.
- 5-Methylthio-5-deoxy-D-ribulose 1-phosphate [cytosol] → 5-Methylthio-5-deoxy-D-ribulose 1-phosphate [extracellular space]. S-methyl-5-thio-D-ribose 1-phosphate transport via diffusion, no gene assigned.
- H+ [extracellular space] + D-Serine [extracellular space] → H+ [cytosol] + D-Serine [cytosol]. D-serine transport via proton symport, encoded by k141_51_109 or k141_51_122.
- 1-deoxy-D-xylulose [extracellular space] ⇌ 1-deoxy-D-xylulose [periplasm]. 1-deoxy-d-xyluose transport, no gene assigned.
- ATP [cytosol] + Fe2+ [extracellular space] + H2O [cytosol] → ADP [cytosol] + Fe2+ [cytosol] + H+ [cytosol] + Phosphate [cytosol]. Iron (II) transport via ABC system, encoded by k141_34_88 or k141_43_172 or k141_57_129.
- ATP [cytosol] + Iron (Fe3+) [extracellular space] + H2O [cytosol] → ADP [cytosol] + Iron (Fe3+) [cytosol] + H+ [cytosol] + Phosphate [cytosol]. Iron (III) transport via ABC system (EC 3.6.3.30), encoded by k141_29_43 or k141_29_67 or k141_35_155 or k141_35_69 or k141_46_11 or k141_57_129.
- Iron (Fe3+) [extracellular space] ⇌ Iron (Fe3+) [cytosol]. Ferric iron uptake, plasma membrane, encoded by k141_51_132.
- ATP [cytosol] + 2 Citrate [extracellular space] + Iron (Fe3+) [extracellular space] + H2O [cytosol] → ADP [cytosol] + 2 Citrate [cytosol] + Iron (Fe3+) [cytosol] + H+ [cytosol] + Phosphate [cytosol]. Iron  III  dicitrate transport via ABC system, encoded by k141_35_155 or k141_35_69.
- D-Fructose [extracellular space] + Phosphoenolpyruvate [cytosol] → D-Fructose 1-phosphate [cytosol] + Pyruvate [cytosol]. D-fructose transport via PEP:Pyr PTS, encoded by k141_40_6.
- D-Fructose [periplasm] + H+ [periplasm] → D-Fructose [cytosol] + H+ [cytosol]. D-fructose transport in via proton symport (periplasm), encoded by k141_43_33.
- ATP [cytosol] + Galactomannan(n=4 repeat units mannose, alpha-1,4 man) [extracellular space] + H2O [cytosol] → ADP [cytosol] + Galactomannan(n=4 repeat units mannose, alpha-1,4 man) [cytosol] + H+ [cytosol] + Phosphate [cytosol]. Galactomannan transport via ABC system, encoded by k141_43_153 and k141_43_154 and k141_61_229.
- ATP [cytosol] + Galactomannan(n=6 repeat units mannose, alpha-1,4 man) [extracellular space] + H2O [cytosol] → ADP [cytosol] + Galactomannan(n=6 repeat units mannose, alpha-1,4 man) [cytosol] + H+ [cytosol] + Phosphate [cytosol]. Galactomannan transport via ABC system, encoded by k141_43_153 and k141_43_154 and k141_61_229.
- Galactitol [extracellular space] + Phosphoenolpyruvate [cytosol] → Galactitol 1-phosphate [cytosol] + Pyruvate [cytosol]. Galactitol transport via PEP:Pyr PTS, encoded by k141_40_6.
- ATP [cytosol] + D-Galactose [extracellular space] + H2O [cytosol] → ADP [cytosol] + D-Galactose [cytosol] + H+ [cytosol] + Phosphate [cytosol]. D-galactose transport via ABC system (EC 3.6.3.17), encoded by k141_41_49 and k141_41_50.
- D-Galactose [extracellular space] + H+ [extracellular space] → D-Galactose [cytosol] + H+ [cytosol]. D galactose transport in via proton symport, encoded by k141_38_8 or k141_41_17 or k141_43_33.
- D-Glucosamine [extracellular space] + Phosphoenolpyruvate [cytosol] → D-Glucosamine 6-phosphate [cytosol] + Pyruvate [cytosol]. D-glucosamine transport via PEP:Pyr PTS, encoded by k141_40_6 or k141_61_110.
- ATP [cytosol] + Glucomannan (n=4 repeat units, glc beta-1,4 man) [extracellular space] + H2O [cytosol] → ADP [cytosol] + Glucomannan (n=4 repeat units, glc beta-1,4 man) [cytosol] + H+ [cytosol] + Phosphate [cytosol]. Glucomannan transport via ABC system, encoded by k141_43_153 and k141_43_154 and k141_61_229.
- ATP [cytosol] + Glucomannan (n=6 repeat units, glc beta-1,4 man) [extracellular space] + H2O [cytosol] → ADP [cytosol] + Glucomannan (n=6 repeat units, glc beta-1,4 man) [cytosol] + H+ [cytosol] + Phosphate [cytosol]. Glucomannan transport via ABC system, encoded by k141_43_153 and k141_43_154 and k141_61_229.
- D Gluconate [extracellular space] + H+ [extracellular space] → D Gluconate [cytosol] + H+ [cytosol]. D gluconate transport via proton symport, encoded by k141_29_59.
- D-Gluconate [extracellular space] + H+ [extracellular space] → D-Gluconate [cytosol] + H+ [cytosol]. D-gluconate transport via proton symport, reversible, encoded by k141_29_59.
- ATP [cytosol] + D-Glucose [extracellular space] + H2O [cytosol] → ADP [cytosol] + D-Glucose [cytosol] + H+ [cytosol] + Phosphate [cytosol]. D-glucose transport via ABC system (EC 3.6.3.17), encoded by k141_45_38 or (k141_41_49 and k141_41_50) or (k141_45_24 and k141_45_6) or (k141_40_19 and k141_45_24 and k141_61_170 and k141_61_172).
- D-Glucose [extracellular space] + Phosphoenolpyruvate [cytosol] → D-Glucose 6-phosphate [cytosol] + Pyruvate [cytosol]. D-glucose transport via PEP:Pyr PTS, encoded by k141_40_6 or k141_61_110 or (k141_40_6 and k141_61_110).
- ATP [cytosol] + L-Glutamine [extracellular space] + H2O [cytosol] → ADP [cytosol] + L-Glutamine [cytosol] + H+ [cytosol] + Phosphate [cytosol]. L-glutamine transport via ABC system (EC 3.6.3.21), encoded by k141_34_49 or k141_34_50 or k141_35_51 or k141_61_219 or k141_61_253 or (k141_34_49 and k141_34_50) or (k141_61_219 and k141_61_247) or (k141_61_249 and k141_61_253) or (k141_34_50 and k141_61_246 and k141_61_247 and k141_61_249) or (k141_34_51 and k141_34_52 and k141_34_53 and k141_61_247).
- ATP [cytosol] + Beta-1,3/1,4-glucan (Barley, n=6, Glc beta1->3,4 Glc) [extracellular space] + H2O [cytosol] → ADP [cytosol] + Beta-1,3/1,4-glucan (Barley, n=6, Glc beta1->3,4 Glc) [cytosol] + H+ [cytosol] + Phosphate [cytosol]. Glucan transport via ATP transporter, no gene assigned.
- ATP [cytosol] + Beta-1,3/1,4-glucan (Barley, n=4, Glc beta1->3,4 Glc) [extracellular space] + H2O [cytosol] → ADP [cytosol] + Beta-1,3/1,4-glucan (Barley, n=4, Glc beta1->3,4 Glc) [cytosol] + H+ [cytosol] + Phosphate [cytosol]. Glucan transport via ATP transporter, no gene assigned.
- ATP [cytosol] + L-Glutamate [extracellular space] + H2O [cytosol] → ADP [cytosol] + L-Glutamate [cytosol] + H+ [cytosol] + Phosphate [cytosol]. L-glutamate transport via ABC system (EC 3.6.3.21), encoded by k141_34_49 or k141_34_50 or k141_34_51 or k141_35_51 or k141_61_219 or (k141_34_49 and k141_34_50).
- ATP [cytosol] + Glycine betaine [extracellular space] + H2O [cytosol] → ADP [cytosol] + Glycine betaine [cytosol] + H+ [cytosol] + Phosphate [cytosol]. Glycine betaine transport via ABC system, encoded by k141_43_172 or k141_43_218 or k141_57_129 or k141_57_157 or (k141_43_218 and k141_43_219) or (k141_46_11 and k141_57_129).
- ATP [cytosol] + Glycerol 3-phosphate [extracellular space] + H2O [cytosol] → ADP [cytosol] + Glycerol 3-phosphate [cytosol] + H+ [cytosol] + Phosphate [cytosol]. Sn-Glycerol 3-phosphate transport via ABC system (EC 3.6.3.20), encoded by (k141_40_18 and k141_41_57) or (k141_40_18 and k141_45_24 and k141_61_160).
- ATP [cytosol] + Glycine [periplasm] + H2O [cytosol] → ADP [cytosol] + Glycine [cytosol] + H+ [cytosol] + Phosphate [cytosol]. Glycine transport via ABC system, encoded by (k141_34_51 and k141_34_53 and k141_61_247) or (k141_51_78 and k141_51_79 and k141_51_80 and k141_51_81 and k141_61_188).
- ATP [cytosol] + Reduced glutathione [extracellular space] + H2O [cytosol] → ADP [cytosol] + Reduced glutathione [cytosol] + H+ [cytosol] + Phosphate [cytosol]. Glutathione transport, encoded by k141_43_121 or (k141_34_50 and k141_61_246) or (k141_43_121 and k141_43_152) or (k141_43_121 and k141_43_153) or (k141_43_121 and k141_43_152 and k141_43_153).
- Hydrogen sulfide [cytosol] ⇌ Hydrogen sulfide [extracellular space]. H2s transport (diffusion), spontaneous (no gene).
- ATP [cytosol] + H2O [cytosol] + L-Histidine [extracellular space] → ADP [cytosol] + H+ [cytosol] + L-Histidine [cytosol] + Phosphate [cytosol]. L-histidine transport via ABC system (EC 3.6.3.21), encoded by k141_34_49 or k141_34_50 or k141_34_54 or k141_35_51 or k141_61_219.
- H+ [extracellular space] + L-Histidine [extracellular space] → H+ [cytosol] + L-Histidine [cytosol]. L histidine reversible transport via proton symport, encoded by k141_46_79.
- 4-Amino-5-hydroxymethyl-2-methylpyrimidine [extracellular space] + ATP [cytosol] + H2O [cytosol] → 4-Amino-5-hydroxymethyl-2-methylpyrimidine [cytosol] + ADP [cytosol] + H+ [cytosol] + Phosphate [cytosol]. Hydroxymethl pyrimidine phosphate ABC transport, encoded by k141_57_172.
- H+ [extracellular space] + Hydroquinone [extracellular space] ⇌ H+ [cytosol] + Hydroquinone [cytosol]. Hydroquinone transport inout via proton symport, no gene assigned.
- ATP [cytosol] + H2O [cytosol] + L-Isoleucine [extracellular space] → ADP [cytosol] + H+ [cytosol] + L-Isoleucine [cytosol] + Phosphate [cytosol]. L-isoleucine transport via ABC system, encoded by k141_34_49 or k141_34_50 or k141_35_51 or k141_61_219 or (k141_61_188 and k141_61_189 and k141_61_190 and k141_61_191 and k141_61_192).
- H+ [extracellular space] + L-Isoleucine [extracellular space] → H+ [cytosol] + L-Isoleucine [cytosol]. L isoleucine reversible transport via proton symport, encoded by k141_17_16 and k141_17_17.
- Myo-Inositol [extracellular space] ⇌ Myo-Inositol [cytosol]. Myo-Inositol transport (transport mechanism unknown - evidence from biolog data), no gene assigned.
- ATP [cytosol] + H2O [cytosol] + Myo-Inositol [extracellular space] → ADP [cytosol] + H+ [cytosol] + Myo-Inositol [cytosol] + Phosphate [cytosol]. Inositol transport in via ABC transport, encoded by k141_45_24 and k141_61_171.
- H+ [extracellular space] + Myo-Inositol [extracellular space] → H+ [cytosol] + Myo-Inositol [cytosol]. Inositol transport in via proton symport, encoded by k141_41_17 or k141_43_142.
- ATP [cytosol] + H2O [cytosol] + Lactose [extracellular space] → ADP [cytosol] + H+ [cytosol] + Lactose [cytosol] + Phosphate [cytosol]. Lactose transport via ABC system (import), encoded by k141_45_38 or (k141_40_18 and k141_61_171).
- L-Cysteate [extracellular space] + ATP [cytosol] + H2O [cytosol] → L-Cysteate [cytosol] + ADP [cytosol] + H+ [cytosol] + Phosphate [cytosol]. Cysteate transport via ABC system, encoded by k141_61_149.
- ATP [cytosol] + H2O [cytosol] + L-Leucine [extracellular space] → ADP [cytosol] + H+ [cytosol] + L-Leucine [cytosol] + Phosphate [cytosol]. L-leucine transport via ABC system, encoded by k141_34_49 or k141_34_50 or k141_35_51 or k141_61_219 or (k141_61_188 and k141_61_189 and k141_61_190 and k141_61_191 and k141_61_192).
- H+ [extracellular space] + L-Leucine [extracellular space] → H+ [cytosol] + L-Leucine [cytosol]. L leucine reversible transport via proton symport, encoded by k141_61_237 or (k141_17_16 and k141_17_17).
- H+ [extracellular space] + Lipoate [extracellular space] → H+ [cytosol] + Lipoate [cytosol]. Lipoate transport via proton symport, encoded by k141_31_51.
- ATP [cytosol] + H2O [cytosol] + Laminaribiose [extracellular space] → ADP [cytosol] + H+ [cytosol] + Laminaribiose [cytosol] + Phosphate [cytosol]. Laminoribiose transport via ABC-transporter, encoded by k141_41_49 and k141_41_50.
- ATP [cytosol] + H2O [cytosol] + Maltoheptaose [extracellular space] → ADP [cytosol] + H+ [cytosol] + Maltoheptaose [cytosol] + Phosphate [cytosol]. MALTHPabc, encoded by k141_45_24 and k141_45_6.
- ATP [cytosol] + H2O [cytosol] + Maltohexaose [extracellular space] → ADP [cytosol] + H+ [cytosol] + Maltohexaose [cytosol] + Phosphate [cytosol]. Maltohexaose transport via ABC system, encoded by k141_41_49 and k141_41_50 and k141_45_24.
- ATP [cytosol] + H2O [cytosol] + Maltotriose [extracellular space] → ADP [cytosol] + H+ [cytosol] + Maltotriose [cytosol] + Phosphate [cytosol]. Maltotriose transport via ABC system (EC 3.6.3), encoded by k141_41_49 or (k141_41_49 and k141_41_50) or (k141_41_49 and k141_41_50 and k141_45_24).
- ATP [cytosol] + H2O [cytosol] + Maltose [extracellular space] → ADP [cytosol] + H+ [cytosol] + Maltose [cytosol] + Phosphate [cytosol]. Maltose transport via ABC system (EC 3.6.3.19), encoded by k141_41_49 or k141_45_24 or k141_45_38 or (k141_2_13 and k141_45_6) or (k141_41_49 and k141_41_50) or (k141_45_24 and k141_45_6) or (k141_41_49 and k141_41_50 and k141_41_51) or (k141_40_19 and k141_45_24 and k141_61_170 and k141_61_172).